Phosphatidylinositol signaling system in Arabidopsis thaliana
Subsystem of model (SysBioInra/RBApy), a genome-scale metabolic model of Arabidopsis thaliana. It holds 13 reactions and 24 genes.

1. inositol-1(or 4)-monophosphatase, putative / inositol monophosphatase, putative / IMPase, putative (R01185_c), EC 3.1.3.25
   Inositol 1-phosphate + H2O_c <-> myo-Inositol + Orthophosphate_c  (cytosol)
   Genes: VTC4 [AT3G02870]

2. CDP-diacylglycerol--inositol 3-phosphatidyltransferase / phosphatidylinositol synthase (PIS1) (R01802_c), EC 2.7.8.11
   CDP-diacylglycerol + myo-Inositol -> CMP + 1-Phosphatidyl-D-myo-inositol  (cytosol)
   Genes: PIS1 [AT1G68000] or PIS2 [AT4G38570]

3. phosphatidylinositol 3-kinase (PI3K) (R03362_c), EC 2.7.1.137
   ATP_c + 1-Phosphatidyl-D-myo-inositol -> ADP_c + 1-Phosphatidyl-1D-myo-inositol 3-phosphate  (cytosol)
   Genes: VPS34 [AT1G60490]

4. ATPI4K ALPHA (Arabidopsis thaliana phosphatidylinositol 4-kinase alpha); inositol or phosphatidylinositol kinase (R03361_c), EC 2.7.1.67
   ATP_c + 1-Phosphatidyl-D-myo-inositol -> ADP_c + 1-Phosphatidyl-1D-myo-inositol 4-phosphate  (cytosol)
   Genes: ATPI4K ALPHA [AT1G49340]

5. phosphatidylinositol-4-phosphate 5-kinase family protein (R03469_c), EC 2.7.1.68
   ATP_c + 1-Phosphatidyl-1D-myo-inositol 4-phosphate -> ADP_c + 1-Phosphatidyl-D-myo-inositol 4,5-bisphosphate  (cytosol)
   Genes: AT1G10900 or PIP5K1 [AT1G21980] or AT1G60890 or FAB1C [AT1G71010] or PIP5K2 [AT1G77740] or PIP5K3 [AT2G26420] or PIP5K5 [AT2G41210] or PIP5K6 [AT3G07960] or PIP5K9 [AT3G09920] or FAB1B [AT3G14270] or PIP5K4 [AT3G56960] or FAB1A [AT4G33240]

6. inositol-1(or 4)-monophosphatase, putative / inositol monophosphatase, putative / IMPase, putative (R01187_c), EC 3.1.3.25
   1D-myo-Inositol 3-phosphate + H2O_c -> myo-Inositol + Orthophosphate_c  (cytosol)
   Genes: VTC4 [AT3G02870]

7. diacylglycerol kinase (ATDGK1) (R02240_c), EC 2.7.1.107
   ATP_c + 1,2-Diacyl-sn-glycerol -> ADP_c + Phosphatidate  (cytosol)
   Genes: DGK1 [AT5G07920] or DGK2 [AT5G63770]

8. phosphatidate cytidylyltransferase / CDP-diglyceride synthetase (CDS1) (R01799_c), EC 2.7.7.41
   CTP_c + Phosphatidate -> Pyrophosphate_c + CDP-diacylglycerol  (cytosol)
   Genes: CDS1 [AT1G62430] or AT4G26770

9. 3(2),5-bisphosphate nucleotidase (R03393_c), EC 3.1.3.57
   1D-myo-Inositol 1,4-bisphosphate + H2O_c -> myo-Inositol 4-phosphate + Orthophosphate_c  (cytosol)
   Genes: SAL1 [AT5G63980]

10. inositol-1(or 4)-monophosphatase, putative / inositol monophosphatase, putative / IMPase, putative (R01186_c), EC 3.1.3.25
   myo-Inositol 4-phosphate + H2O_c -> myo-Inositol + Orthophosphate_c  (cytosol)
   Genes: VTC4 [AT3G02870]

11. 3(2),5-bisphosphate nucleotidase (R03427_c), EC 3.1.3.57
   1D-myo-Inositol 1,3,4-trisphosphate + H2O_c -> D-myo-Inositol 3,4-bisphosphate + Orthophosphate_c  (cytosol)
   Genes: SAL1 [AT5G63980]

12. expressed protein (R04513_c), EC 3.1.3.67
   Phosphatidylinositol-3,4,5-trisphosphate + H2O_c -> 1-Phosphatidyl-D-myo-inositol 4,5-bisphosphate + Orthophosphate_c  (cytosol)
   Genes: PEN2 [AT3G19420] or PEN3 [AT3G50110]

13. protein kinase (ADK1) (R05202_c), EC 2.7.1.158
   1D-myo-Inositol 1,3,4,5,6-pentakisphosphate + ATP_c -> myo-Inositol hexakisphosphate + ADP_c  (cytosol)